Pseudomonas_fluorescens_SBW25_SEED_model (auz107/DS_Lab): Glyoxylate and dicarboxylate metabolism
Organism: Pseudomonas fluorescens
17 reactions and 24 genes.
The model file names no subsystems; reactions are grouped by the subsystem or pathway that their identifiers have in BiGG, VMH, KEGG or MetaCyc, so a group may be only a fragment of its pathway.

1. L-Glutamate:ferredoxin oxidoreductase (transaminating), EC 1.4.7.1
   2 L-Glutamate + 2 Oxidizedferredoxin <=> L-Glutamine + 2-Oxoglutarate + 2 H+ + 2 Reducedferredoxin  (cytosol)
   Genes: kb|g.392.peg.74

2. Glycerate NAD oxidoreductase, EC 1.1.1.60
   NAD + Glycerate <=> NADH + H+ + Tartronate semialdehyde  (cytosol)
   Genes: kb|g.392.peg.1652

3. Glycerate NADP oxidoreductase, EC 1.1.1.60
   NADP + Glycerate <=> NADPH + H+ + Tartronate semialdehyde  (cytosol)
   Genes: kb|g.392.peg.1652

4. Hydroxypyruvate ketol-isomerase, EC 5.3.1.22
   Hydroxypyruvate <=> Tartronate semialdehyde  (cytosol)
   Genes: kb|g.392.peg.1720 or kb|g.392.peg.1751 or kb|g.392.peg.1044

5. 4-Hydroxy-2-oxoglutarate glyoxylate-lyase, EC 4.1.1.3
   4-Hydroxy-2-oxoglutarate <=> Pyruvate + Glyoxalate  (cytosol)
   Genes: kb|g.392.peg.4360 and kb|g.392.peg.4360

6. Glycolate:NAD+ oxidoreductase, EC 1.1.1.29
   NAD + Glycolate <=> NADH + H+ + Glyoxalate  (cytosol)
   Genes: kb|g.392.peg.343 and kb|g.392.peg.343

7. Glycolate:NADP+ oxidoreductase, EC 1.1.1.79
   NADP + Glycolate <=> NADPH + H+ + Glyoxalate  (cytosol)
   Genes: kb|g.392.peg.343 and kb|g.392.peg.343

8. Glyoxylate carboxy-lyase (dimerizing), EC 4.1.1.47
   H+ + 2 Glyoxalate => Tartronate semialdehyde + CO2  (cytosol)
   Genes: kb|g.392.peg.1336

9. Isocitrate glyoxylate-lyase, EC 4.1.3.1
   Isocitrate <=> Succinate + Glyoxalate  (cytosol)
   Genes: kb|g.392.peg.3790

10. hydrogen-peroxide:hydrogen-peroxide oxidoreductase, EC 1.11.1.6
   2 H2O2 => 2 H2O + O2  (cytosol)
   Genes: kb|g.392.peg.5749 or kb|g.392.peg.1587 or kb|g.392.peg.4047 or kb|g.392.peg.2304 or kb|g.392.peg.3460

11. tartrate dehydrogenase, EC 1.1.1.93
   NAD + Tartrate <=> Oxaloglycolate + NADH + H+  (cytosol)
   Genes: kb|g.392.peg.3803 and kb|g.392.peg.3803

12. meso-Tartaric acid:NAD+ oxidoreductase, EC 1.1.1.93
   NAD + meso-Tartrate <=> Oxaloglycolate + NADH + H+  (cytosol)
   Genes: kb|g.392.peg.3803 and kb|g.392.peg.3803

13. 2-Phosphoglycolate phosphohydrolase, EC 3.1.3.18
   2-Phosphoglycolate + H2O => H+ + Glycolate + Phosphate  (cytosol)
   Genes: kb|g.392.peg.5056 or kb|g.392.peg.3922

14. (3R)-3-Hydroxybutanoyl-CoA hydro-lyase, EC 4.2.1.55
   (R)-3-Hydroxybutanoyl-CoA <=> H2O + Crotonyl-CoA  (cytosol)
   Genes: kb|g.392.peg.5481

15. 10-Formyltetrahydrofolate amidohydrolase, EC 3.5.1.10
   H2O + 10-Formyltetrahydrofolate => Formate + H+ + Tetrahydrofolate  (cytosol)
   Genes: kb|g.392.peg.1551 or kb|g.392.peg.5301 or kb|g.392.peg.4498 or kb|g.392.peg.1490

16. Formate:NAD+ oxidoreductase, EC 1.2.1.2
   NAD + Formate => NADH + CO2  (cytosol)
   Genes: kb|g.392.peg.4827 or kb|g.392.peg.4710

17. glycolaldehyde:NAD+ oxidoreductase, EC 1.2.1.21
   H2O + NAD + Glycolaldehyde => 2 H+ + NADH + Glycolate  (cytosol)
   Genes: unknown gene